AGORA2 Salmonella enterica subsp enterica serovar Gallinarum str 9: Pyrimidine catabolism
Organism: Salmonella enterica subsp enterica serovar Gallinarum str 9
12 reactions and 9 genes.

reaction | equation | compartment | EC | gene rule | PMID
CSND: Cytosine Deaminase | cytosine + H2O + H+ => Ammonium + uracil | cytosol | 3.5.4.1 | SG9_RS22090 | -
PYNP2r: Pyrimidine-Nucleoside Phosphorylase (Uracil) | phosphate + Uridine <=> alpha-D-Ribose 1-phosphate + uracil | cytosol | 2.4.2.2, 2.4.2.3 | SG9_RS23380 | -
DUTPDP: DUTP Diphosphatase | dUTP + H2O => dUMP + H+ + Diphosphate | cytosol | 3.6.1.-, 3.6.1.23, 3.6.1.9 | SG9_RS24415 | -
NTD1: 5-Nucleotidase (dUMP) | dUMP + H2O => Deoxyuridine + phosphate | cytosol | 3.1.3.5, 3.1.3.89 | (SG9_RS09745 or SG9_RS22545 or SG9_RS07625) or SG9_RS20215 | -
MCSNAH1r: 5-Methylcytosine aminohydrolase | 5-Methylcytosine + H2O + H+ => Ammonium + Thymine | cytosol | 3.5.4.1 | SG9_RS22090 | -
TMDPP: Thymidine Phosphorylase | phosphate + Thymidine <=> 2-Deoxy-D-ribose 1-phosphate + Thymine | cytosol | 2.4.2.2, 2.4.2.4 | SG9_RS27555 | -
NTD2: 5-Nucleotidase (UMP) | H2O + UMP => phosphate + Uridine | cytosol | 3.1.3.5 | SG9_RS22545 or SG9_RS09745 or SG9_RS07625 | -
NTD3: 5-Nucleotidase (dCMP) | dCMP + H2O => Deoxycytidine + phosphate | cytosol | 3.1.3.5, 3.1.3.89 | SG9_RS22545 or SG9_RS09745 or SG9_RS07625 | -
DCYTD: Deoxycytidine Deaminase | Deoxycytidine + H2O + H+ => Deoxyuridine + Ammonium | cytosol | 3.5.4.5 | SG9_RS17395 | -
NTD4: 5-Nucleotidase (CMP) | CMP + H2O => Cytidine + phosphate | cytosol | 3.1.3.5, 3.1.3.91 | SG9_RS07625 or SG9_RS22545 or SG9_RS09745 | -
CYTD: Cytidine Deaminase | Cytidine + H2O + H+ => Ammonium + Uridine | cytosol | 3.5.4.5 | SG9_RS17395 | -
NTD5: 5-Nucleotidase (dTMP) | dTMP + H2O => phosphate + Thymidine | cytosol | 3.1.3.35, 3.1.3.5, 3.1.3.89 | SG9_RS22545 or SG9_RS09745 or SG9_RS07625 | -